# Cardiolipin Biosynthesis CL(18:1(9Z)/20:3(11Z,14Z,17Z)/18:1(9Z)/18:0) (SMP0654202)

Organism: Rattus norvegicus
Category: Metabolite Pathway / Metabolic
Propagated by homology from SMP0215398

## Summary
Cardiolipin (CL) is an important component of the inner mitochondrial membrane where it constitutes about 20% of the total lipid composition. It is essential for the optimal function of numerous enzymes that are involved in mitochondrial energy metabolism (Wikipedia). Cardiolipin biosynthesis occurs mainly in the mitochondria, but there also exists an alternative synthesis route for CDP-diacylglycerol that takes place in the endoplasmic reticulum. This second route may supplement this pathway. All membrane-localized enzymes are coloured dark green in the image. First, dihydroxyacetone phosphate (or glycerone phosphate) from glycolysis is used by the cytosolic enzyme glycerol-3-phosphate dehydrogenase [NAD(+)] to synthesize sn-glycerol 3-phosphate. Second, the mitochondrial outer membrane enzyme glycerol-3-phosphate acyltransferase esterifies an acyl-group to the sn-1 position of sn-glycerol 3-phosphate to form 1-acyl-sn-glycerol 3-phosphate (lysophosphatidic acid or LPA). Third, the enzyme 1-acyl-sn-glycerol-3-phosphate acyltransferase converts LPA into phosphatidic acid (PA or 1,2-diacyl-sn-glycerol 3-phosphate) by esterifying an acyl-group to the sn-2 position of the glycerol backbone. PA is then transferred to the inner mitochondrial membrane to continue cardiolipin synthesis. Fourth, magnesium-dependent phosphatidate cytidylyltransferase catalyzes the conversion of PA into CDP-diacylglycerol. Fifth, CDP-diacylglycerol--glycerol-3-phosphate 3-phosphatidyltransferase synthesizes phosphatidylglycerophosphate (PGP). Sixth, phosphatidylglycerophosphatase and protein-tyrosine phosphatase dephosphorylates PGP to form phosphatidylglycerol (PG). Last, cardiolipin synthase catalyzes the synthesis of cardiolipin by transferring a phosphatidyl group from a second CDP-diacylglycerol to PG. It requires a divalent metal cation cofactor.

## References
PMID 15057822, PMID 22673903, PMID 15489334, PMID 15632090